# Pinene, camphor and geraniol degradation - Haloferax volcanii DS2
KEGG pathway hvo00907
Organism: Haloferax volcanii DS2 (Prokaryotes > Archaea > Methanobacteriota > Haloferax)
Derived from the reference map by orthology, which does not show that the pathway is active here.
Class: Metabolism > Metabolism of terpenoids and polyketides

## Reactions
- 3-Hydroxy-3-(4-methylpent-3-en-1-yl)glutaryl-CoA => 7-Methyl-3-oxo-6-octenoyl-CoA. 3-Hydroxy-3-(4-methylpent-3-en-1-yl)glutaryl-CoA <=> 7-Methyl-3-oxo-6-octenoyl-CoA + Acetate (R08090, EC 4.1.3.4). Catalysed by hydroxymethylglutaryl-CoA lyase: HVO_A0568.
- 7-Methyl-3-oxo-6-octenoyl-CoA => 5-Methylhex-4-enoyl-CoA. 7-Methyl-3-oxo-6-octenoyl-CoA + CoA <=> 5-Methylhex-4-enoyl-CoA + Acetyl-CoA (R08091, EC 2.3.1.16). Catalysed by acetyl-CoA acyltransferase: acaB3 (HVO_1914).
- 5-Methyl-3-oxo-4-hexenoyl-CoA => 3-Methylcrotonyl-CoA. 5-Methyl-3-oxo-4-hexenoyl-CoA + CoA <=> 3-Methylcrotonyl-CoA + Acetyl-CoA (R08095, EC 2.3.1.16). Catalysed by acetyl-CoA acyltransferase: acaB3.
- Links (R)-(+)-Citronellal and Citronellate. (R)-(+)-Citronellal + NAD+ + H2O <=> Citronellate + NADH + H+ (R08087, EC 1.2.1.-). Catalysed by citronellol/citronellal dehydrogenase: HVO_1311.
- Links (S)-(-)-Citronellal and Citronellate. (S)-(-)-Citronellal + NAD+ + H2O <=> Citronellate + NADH + H+ (R08096, EC 1.2.1.-). Catalysed by citronellol/citronellal dehydrogenase: HVO_1311.
- Links beta-Citronellol and (R)-(+)-Citronellal. beta-Citronellol + NAD+ <=> (R)-(+)-Citronellal + NADH + H+ (R10125, EC 1.1.1.-). Catalysed by citronellol/citronellal dehydrogenase: HVO_1311.
- Links (-)-Citronellol and (S)-(-)-Citronellal. (-)-Citronellol + NAD+ <=> (S)-(-)-Citronellal + NADH + H+ (R10126, EC 1.1.1.-). Catalysed by citronellol/citronellal dehydrogenase: HVO_1311.
